Pathway: Non-homologous end-joining - Cereibacter sphaeroides 2.4.1
KEGG pathway rsp03450
Organism: Cereibacter sphaeroides 2.4.1 (Prokaryotes > Bacteria > Alphaproteobacteria > Cereibacter)
The steps and any description are KEGG's general ones. This genome's genes are matched to them by orthology.
Class: Genetic Information Processing > Replication and repair

[Genes]
RSP_0523: Ku protein [K10979]
RSP_0524: Ku protein [K10979]
RSP_2679: ATP-dependent DNA ligase LigD polymerase module;ATP-dependent DNA ligase LigD phosphoesterase module [K01971; EC 6.5.1.1]
